Fatty acid elongation in Escherichia coli
Subsystem of 562.0 (lanl/friendlyNets), a genome-scale metabolic model of Escherichia coli. It holds 14 reactions and 7 genes.
The model file names no subsystems; reactions are grouped by the subsystem or pathway that their identifiers have in BiGG, VMH, KEGG or MetaCyc, so a group may be only a fragment of its pathway.

- Hexanoyl-CoA + Acetyl-CoA ⇌ 3-Oxooctanoyl-CoA + CoA in the cytosol. Hexanoyl-CoA:acetyl-CoA C-acyltransferase (EC 2.3.1.16), encoded by MCZ6945930.1 or MCZ6947495.1.
- (S)-Hydroxydecanoyl-CoA ⇌ (2E)-Decenoyl-CoA + H2O in the cytosol. (S)-Hydroxydecanoyl-CoA hydro-lyase (EC 4.2.1.17, 4.2.1.74), encoded by MCZ6945929.1 or MCZ6947496.1.
- (S)-3-Hydroxydodecanoyl-CoA ⇌ (2E)-Dodecenoyl-CoA + H2O in the cytosol. (S)-3-Hydroxydodecanoyl-CoA hydro-lyase (EC 4.2.1.17, 4.2.1.74), encoded by MCZ6945929.1 or MCZ6947496.1.
- (S)-3-Hydroxyhexadecanoyl-CoA ⇌ (2E)-Hexadecenoyl-CoA + H2O in the cytosol. (S)-3-Hydroxyhexadecanoyl-CoA hydro-lyase (EC 4.2.1.17, 4.2.1.74), encoded by MCZ6945929.1 or MCZ6947496.1.
- Acetyl-CoA + Octanoyl-CoA ⇌ 3-Oxodecanoyl-CoA + CoA in the cytosol. Octanoyl-CoA:acetyl-CoA C-acyltransferase (EC 2.3.1.16), encoded by MCZ6945930.1 or MCZ6947495.1 or MCZ6945930.1 or MCZ6947495.1.
- Acetyl-CoA + Myristoyl-CoA ⇌ 3-Oxopalmitoyl-CoA + CoA in the cytosol. myristoyl-CoA:acetylCoA C-myristoyltransferase (EC 2.3.1.155, 2.3.1.16), encoded by MCZ6945930.1 or MCZ6947495.1.
- (S)-Hydroxyoctanoyl-CoA ⇌ H2O + (2E)-Octenoyl-CoA in the cytosol. (S)-Hydroxyoctanoyl-CoA hydro-lyase (EC 4.2.1.17, 4.2.1.74), encoded by MCZ6945929.1 or MCZ6947496.1.
- Acetyl-CoA + Decanoyl-CoA ⇌ 3-Oxododecanoyl-CoA + CoA in the cytosol. Decanoyl-CoA:acetyl-CoA C-acyltransferase (EC 2.3.1.16), encoded by MCZ6945930.1 or MCZ6947495.1 or MCZ6945930.1 or MCZ6947495.1.
- (S)-Hydroxyhexanoyl-CoA + NAD ⇌ 3-Oxohexanoyl-CoA + NADH + H+ in the cytosol. (S)-Hydroxyhexanoyl-CoA:NAD+ oxidoreductase (EC 1.1.1.211, 1.1.1.35), encoded by MCZ6945929.1 or MCZ6947496.1.
- Acetyl-CoA + Butyryl-CoA ⇌ CoA + 3-Oxohexanoyl-CoA in the cytosol. butanoyl-CoA:acetyl-CoA C-butanoyltransferase (EC 2.3.1.16, 2.3.1.9), encoded by MCZ6945930.1 or MCZ6947495.1 or MCZ6946436.1 or MCZ6945817.1.
- H2O + Palmitoyl-CoA → CoA + H+ + Palmitate in the cytosol. Palmitoyl-CoA hydrolase (EC 3.1.2.2, 3.1.2.22), encoded by MCZ6948508.1.
- (S)-3-Hydroxytetradecanoyl-CoA ⇌ H2O + (2E)-Tetradecenoyl-CoA in the cytosol. (S)-3-Hydroxytetradecanoyl-CoA hydro-lyase (EC 4.2.1.17, 4.2.1.74), encoded by MCZ6945929.1 or MCZ6947496.1.
- (S)-Hydroxyhexanoyl-CoA ⇌ H2O + (2E)-Hexenoyl-CoA in the cytosol. (S)-Hydroxyhexanoyl-CoA hydro-lyase (EC 4.2.1.-, 4.2.1.17, 4.2.1.74), encoded by MCZ6945929.1 or MCZ6947496.1.
- Acetyl-CoA + Lauroyl-CoA ⇌ 3-Oxotetradecanoyl-CoA + CoA in the cytosol. Lauroyl-CoA:acetyl-CoA C-acyltransferase (EC 2.3.1.16), encoded by MCZ6945930.1 or MCZ6947495.1 or MCZ6945930.1 or MCZ6947495.1.